Lysine metabolism in Burkholderia gladioli
Subsystem of Burkholderia.gladioli_10_model (LanCong07/maize), a genome-scale metabolic model of Burkholderia gladioli. It holds 8 reactions and 3 genes.
The model file names no subsystems; reactions are grouped by the subsystem or pathway that their identifiers have in BiGG, VMH, KEGG or MetaCyc, so a group may be only a fragment of its pathway.

1. L-aminoadipate-semialdehyde dehydrogenase (NADH) (AASAD3), EC 1.2.1.31
   L 2 Aminoadipate 6 semialdehyde + H2O + NAD+ → L 2 Aminoadipate + 2 H+ + NADH  (cytosol)
   Genes: bin1_SPAdes_re_assembly_contigs_fa_41
   Rhea 12308, 12309; KEGG R03102; MetaNetX MNXR95158

2. 2 aminoadipate transaminase (AATA), EC 2.6.1.39
   2 Oxoadipate + L-Glutamate ⇌ L 2 Aminoadipate + 2-Oxoglutarate  (cytosol)
   Rhea 12601, 12602; KEGG R01939; MetaNetX MNXR95160

3. 5-aminopentanoate:2-oxoglutarate aminotransferase (APTNAT), EC 2.6.1.48
   5-Aminopentanoate + 2-Oxoglutarate ⇌ L-Glutamate + 5-Oxopentanoate  (cytosol)
   Rhea 10212, 10213; KEGG R02274; MetaNetX MNXR95904

4. Glutarate-semialdehyde:NAD+ oxidoreductase (OXPTNDH), EC 1.2.1.20
   H2O + NAD+ + 5-Oxopentanoate ⇌ Glutarate + 2 H+ + NADH  (cytosol)
   Genes: bin1_SPAdes_re_assembly_contigs_fa_62
   Rhea 12064, 12065; KEGG R02401; MetaNetX MNXR102248

5. Glutaryl-CoA synthetase (GLCOAS), EC 6.2.1.6
   ATP + CoA + Glutarate → ADP + Glutaryl-CoA mitochondria + Phosphate  (cytosol)
   Rhea 14169, 14170; KEGG R02402; MetaNetX MNXR100212

6. Glutaryl CoAdihydrolipoamide S succinyltransferase (GLCOASYNT), EC 2.3.1.61
   S-Glutaryldihydrolipoamide + CoA ⇌ Dihydrolipoamide + Glutaryl-CoA mitochondria  (cytosol)
   Genes: bin1_SPAdes_re_assembly_contigs_fa_37
   MetaNetX MNXR100213

7. Lysine oxygenase (LYSMO), EC 1.13.12.2
   L-Lysine + O2 → 5-Aminopentanamide + CO2 + H2O + H+  (cytosol)
   Rhea 14601, 14602; KEGG R00449; MetaNetX MNXR101258

8. 5 aminopentanamide amidohydrolase (APENTAMAH2)
   5-Aminopentanamide + H2O + H+ → 5-Aminopentanoate + Ammonium  (cytosol)